Lactobacillus parabuchneri strain FAM23279 (Tjmoutinho/Lactobacillus): Retinol metabolism
Organism: Lentilactobacillus parabuchneri
4 reactions and 6 genes.
The model file names no subsystems; reactions are grouped by the subsystem or pathway that their identifiers have in BiGG, VMH, KEGG or MetaCyc, so a group may be only a fragment of its pathway.

1. Palmitoyl-CoA:retinol O-acyltransferase, EC 2.3.1.76
   Palmitoyl-CoA + Retinol <-> CoA + Retinol palmitate  (cytosol)
   Genes: 152331_._31_._peg_._1959

2. Acyl-CoA:retinol O-acyltransferase, EC 2.3.1.76
   Retinol + Acyl-CoA <-> CoA + H+ + Retinyl ester  (cytosol)
   Genes: 152331_._31_._peg_._1959

3. Retinol:NAD+ oxidoreductase, EC 1.1.1.1, 1.1.1.105
   NAD + Retinol <-> NADH + H+ + Retinal  (cytosol)
   Genes: 152331_._31_._peg_._1182 or 152331_._31_._peg_._141 or 152331_._31_._peg_._1554 or 152331_._31_._peg_._1943 or 152331_._31_._peg_._2072

4. Palmitoyl-CoA:retinol O-acyltransferase, EC 2.3.1.76
   Palmitoyl-CoA + 11-cis-Retinol <-> CoA + 11-cis-Retinyl palmitate  (cytosol)
   Genes: 152331_._31_._peg_._1959

Genes: 152331_._31_._peg_._1959, 152331_._31_._peg_._1182, 152331_._31_._peg_._141, 152331_._31_._peg_._1554, 152331_._31_._peg_._1943, 152331_._31_._peg_._2072